Metabolic pathways - Agrobacterium sp. CGMCC 11546 (part 1 of 4)
KEGG pathway agrc01100
Organism: Agrobacterium sp. CGMCC 11546 (Prokaryotes > Bacteria > Alphaproteobacteria > Agrobacterium)
Genes are placed on KEGG's reference pathway by orthology. The organism may not use every step.
Only part of this genome's gene assignments is listed here.
Class: Pathway map

Fatty acid biosynthesis, elongation (module M00083, complete in this genome):
1. Acetyl-[acyl-carrier protein] + Malonyl-[acyl-carrier protein] <=> Acetoacetyl-[acp]. Acetyl-[acyl-carrier protein] + Malonyl-[acyl-carrier protein] <=> Acetoacetyl-[acp] + CO2 + Acyl-carrier protein (R04355, EC 2.3.1.41). Catalysed by 3-oxoacyl-[acyl-carrier-protein] synthase I: fabB (GSF67_14550).
2. Acetoacetyl-[acp] <=> (3R)-3-Hydroxybutanoyl-[acyl-carrier protein]. (3R)-3-Hydroxybutanoyl-[acyl-carrier protein] + NADP+ <=> Acetoacetyl-[acp] + NADPH + H+ (R04533, EC 1.1.1.100). Catalysed by 3-oxoacyl-[acyl-carrier protein] reductase: fabG (GSF67_04195).
3. (3R)-3-Hydroxybutanoyl-[acyl-carrier protein] <=> But-2-enoyl-[acyl-carrier protein]. (3R)-3-Hydroxybutanoyl-[acyl-carrier protein] <=> But-2-enoyl-[acyl-carrier protein] + H2O (R04428, EC 4.2.1.59). Catalysed by 3-hydroxyacyl-[acyl-carrier protein] dehydratase / trans-2-decenoyl-[acyl-carrier protein] isomerase: fabA (GSF67_14555).
4. But-2-enoyl-[acyl-carrier protein] <=> Butyryl-[acp]. Butyryl-[acp] + NAD+ <=> But-2-enoyl-[acyl-carrier protein] + NADH + H+ (R04429, EC 1.3.1.9). Catalysed by enoyl-[acyl-carrier protein] reductase I: fabI (GSF67_02430), fabI (GSF67_14545). Alternatively: Butyryl-[acp] + NADP+ <=> But-2-enoyl-[acyl-carrier protein] + NADPH + H+ (R04430, EC 1.3.1.10). Catalysed by enoyl-[acyl-carrier protein] reductase I: fabI.
5. Butyryl-[acp] + Malonyl-[acyl-carrier protein] <=> 3-Oxohexanoyl-[acp]. Butyryl-[acp] + Malonyl-[acyl-carrier protein] <=> 3-Oxohexanoyl-[acp] + CO2 + Acyl-carrier protein (R04952, EC 2.3.1.41). Catalysed by 3-oxoacyl-[acyl-carrier-protein] synthase I: fabB.
6. 3-Oxohexanoyl-[acp] <=> (3R)-3-Hydroxyhexanoyl-[acyl-carrier protein]. (3R)-3-Hydroxyhexanoyl-[acyl-carrier protein] + NADP+ <=> 3-Oxohexanoyl-[acp] + NADPH + H+ (R04953, EC 1.1.1.100). Catalysed by 3-oxoacyl-[acyl-carrier protein] reductase: fabG.
7. (3R)-3-Hydroxyhexanoyl-[acyl-carrier protein] <=> trans-Hex-2-enoyl-[acp]. (3R)-3-Hydroxyhexanoyl-[acyl-carrier protein] <=> trans-Hex-2-enoyl-[acp] + H2O (R04954, EC 4.2.1.59). Catalysed by 3-hydroxyacyl-[acyl-carrier protein] dehydratase / trans-2-decenoyl-[acyl-carrier protein] isomerase: fabA.
8. trans-Hex-2-enoyl-[acp] <=> Hexanoyl-[acp]. Hexanoyl-[acp] + NAD+ <=> trans-Hex-2-enoyl-[acp] + NADH + H+ (R04955, EC 1.3.1.9). Catalysed by enoyl-[acyl-carrier protein] reductase I: fabI. Alternatively: Hexanoyl-[acp] + NADP+ <=> trans-Hex-2-enoyl-[acp] + NADPH + H+ (R04956, EC 1.3.1.10). Catalysed by enoyl-[acyl-carrier protein] reductase I: fabI.
9. Hexanoyl-[acp] + Malonyl-[acyl-carrier protein] <=> 3-Oxooctanoyl-[acp]. Hexanoyl-[acp] + Malonyl-[acyl-carrier protein] <=> 3-Oxooctanoyl-[acp] + CO2 + Acyl-carrier protein (R04957, EC 2.3.1.41). Catalysed by 3-oxoacyl-[acyl-carrier-protein] synthase I: fabB.
10. 3-Oxooctanoyl-[acp] <=> (3R)-3-Hydroxyoctanoyl-[acyl-carrier protein]. (3R)-3-Hydroxyoctanoyl-[acyl-carrier protein] + NADP+ <=> 3-Oxooctanoyl-[acp] + NADPH + H+ (R04536, EC 1.1.1.100). Catalysed by 3-oxoacyl-[acyl-carrier protein] reductase: fabG.
11. (3R)-3-Hydroxyoctanoyl-[acyl-carrier protein] <=> trans-Oct-2-enoyl-[acp]. (3R)-3-Hydroxyoctanoyl-[acyl-carrier protein] <=> trans-Oct-2-enoyl-[acp] + H2O (R04537, EC 4.2.1.59). Catalysed by 3-hydroxyacyl-[acyl-carrier protein] dehydratase / trans-2-decenoyl-[acyl-carrier protein] isomerase: fabA.
12. trans-Oct-2-enoyl-[acp] <=> Octanoyl-[acp]. Octanoyl-[acp] + NAD+ <=> trans-Oct-2-enoyl-[acp] + NADH + H+ (R04958, EC 1.3.1.9). Catalysed by enoyl-[acyl-carrier protein] reductase I: fabI. Alternatively: Octanoyl-[acp] + NADP+ <=> trans-Oct-2-enoyl-[acp] + NADPH + H+ (R04959, EC 1.3.1.10). Catalysed by enoyl-[acyl-carrier protein] reductase I: fabI.
13. Octanoyl-[acp] + Malonyl-[acyl-carrier protein] <=> 3-Oxodecanoyl-[acp]. Octanoyl-[acp] + Malonyl-[acyl-carrier protein] <=> 3-Oxodecanoyl-[acp] + CO2 + Acyl-carrier protein (R04960, EC 2.3.1.41). Catalysed by 3-oxoacyl-[acyl-carrier-protein] synthase I: fabB.
14. 3-Oxodecanoyl-[acp] <=> (3R)-3-Hydroxydecanoyl-[acyl-carrier protein]. (3R)-3-Hydroxydecanoyl-[acyl-carrier protein] + NADP+ <=> 3-Oxodecanoyl-[acp] + NADPH (R04534, EC 1.1.1.100). Catalysed by 3-oxoacyl-[acyl-carrier protein] reductase: fabG.
15. (3R)-3-Hydroxydecanoyl-[acyl-carrier protein] <=> trans-Dec-2-enoyl-[acp]. (3R)-3-Hydroxydecanoyl-[acyl-carrier protein] <=> trans-Dec-2-enoyl-[acp] + H2O (R04535, EC 4.2.1.59). Catalysed by 3-hydroxyacyl-[acyl-carrier protein] dehydratase / trans-2-decenoyl-[acyl-carrier protein] isomerase: fabA.
16. trans-Dec-2-enoyl-[acp] <=> Decanoyl-[acp]. Decanoyl-[acp] + NAD+ <=> trans-Dec-2-enoyl-[acp] + NADH + H+ (R04961, EC 1.3.1.9). Catalysed by enoyl-[acyl-carrier protein] reductase I: fabI. Alternatively: Decanoyl-[acp] + NADP+ <=> trans-Dec-2-enoyl-[acp] + NADPH + H+ (R04962, EC 1.3.1.10). Catalysed by enoyl-[acyl-carrier protein] reductase I: fabI.
17. Decanoyl-[acp] + Malonyl-[acyl-carrier protein] <=> 3-Oxododecanoyl-[acp]. Decanoyl-[acp] + Malonyl-[acyl-carrier protein] <=> 3-Oxododecanoyl-[acp] + CO2 + Acyl-carrier protein (R04963, EC 2.3.1.41). Catalysed by 3-oxoacyl-[acyl-carrier-protein] synthase I: fabB.
18. 3-Oxododecanoyl-[acp] <=> (3R)-3-Hydroxydodecanoyl-[acyl-carrier protein]. (3R)-3-Hydroxydodecanoyl-[acyl-carrier protein] + NADP+ <=> 3-Oxododecanoyl-[acp] + NADPH + H+ (R04964, EC 1.1.1.100). Catalysed by 3-oxoacyl-[acyl-carrier protein] reductase: fabG.
19. (3R)-3-Hydroxydodecanoyl-[acyl-carrier protein] <=> trans-Dodec-2-enoyl-[acp]. (3R)-3-Hydroxydodecanoyl-[acyl-carrier protein] <=> trans-Dodec-2-enoyl-[acp] + H2O (R04965, EC 4.2.1.59). Catalysed by 3-hydroxyacyl-[acyl-carrier protein] dehydratase / trans-2-decenoyl-[acyl-carrier protein] isomerase: fabA.
20. trans-Dodec-2-enoyl-[acp] <=> Dodecanoyl-[acyl-carrier protein]. Dodecanoyl-[acyl-carrier protein] + NAD+ <=> trans-Dodec-2-enoyl-[acp] + NADH + H+ (R04724, EC 1.3.1.9). Catalysed by enoyl-[acyl-carrier protein] reductase I: fabI. Alternatively: Dodecanoyl-[acyl-carrier protein] + NADP+ <=> trans-Dodec-2-enoyl-[acp] + NADPH + H+ (R04725, EC 1.3.1.10). Catalysed by enoyl-[acyl-carrier protein] reductase I: fabI.
21. Dodecanoyl-[acyl-carrier protein] + Malonyl-[acyl-carrier protein] <=> 3-Oxotetradecanoyl-[acp]. Dodecanoyl-[acyl-carrier protein] + Malonyl-[acyl-carrier protein] <=> 3-Oxotetradecanoyl-[acp] + CO2 + Acyl-carrier protein (R04726, EC 2.3.1.41). Catalysed by 3-oxoacyl-[acyl-carrier-protein] synthase I: fabB.
22. 3-Oxotetradecanoyl-[acp] <=> (3R)-3-Hydroxytetradecanoyl-[acyl-carrier protein]. (3R)-3-Hydroxytetradecanoyl-[acyl-carrier protein] + NADP+ <=> 3-Oxotetradecanoyl-[acp] + NADPH + H+ (R04566, EC 1.1.1.100). Catalysed by 3-oxoacyl-[acyl-carrier protein] reductase: fabG.
23. (3R)-3-Hydroxytetradecanoyl-[acyl-carrier protein] <=> trans-Tetradec-2-enoyl-[acp]. (3R)-3-Hydroxytetradecanoyl-[acyl-carrier protein] <=> trans-Tetradec-2-enoyl-[acp] + H2O (R04568, EC 4.2.1.59). Catalysed by 3-hydroxyacyl-[acyl-carrier protein] dehydratase / trans-2-decenoyl-[acyl-carrier protein] isomerase: fabA.
24. trans-Tetradec-2-enoyl-[acp] <=> Tetradecanoyl-[acp]. Tetradecanoyl-[acp] + NAD+ <=> trans-Tetradec-2-enoyl-[acp] + NADH + H+ (R04966, EC 1.3.1.9). Catalysed by enoyl-[acyl-carrier protein] reductase I: fabI. Alternatively: Tetradecanoyl-[acp] + NADP+ <=> trans-Tetradec-2-enoyl-[acp] + NADPH + H+ (R04967, EC 1.3.1.10). Catalysed by enoyl-[acyl-carrier protein] reductase I: fabI.
25. Tetradecanoyl-[acp] + Malonyl-[acyl-carrier protein] <=> 3-Oxohexadecanoyl-[acp]. Tetradecanoyl-[acp] + Malonyl-[acyl-carrier protein] <=> 3-Oxohexadecanoyl-[acp] + CO2 + Acyl-carrier protein (R04968, EC 2.3.1.41). Catalysed by 3-oxoacyl-[acyl-carrier-protein] synthase I: fabB.
26. 3-Oxohexadecanoyl-[acp] <=> (3R)-3-Hydroxypalmitoyl-[acyl-carrier protein]. (3R)-3-Hydroxypalmitoyl-[acyl-carrier protein] + NADP+ <=> 3-Oxohexadecanoyl-[acp] + NADPH + H+ (R04543, EC 1.1.1.100). Catalysed by 3-oxoacyl-[acyl-carrier protein] reductase: fabG.
27. (3R)-3-Hydroxypalmitoyl-[acyl-carrier protein] <=> trans-Hexadec-2-enoyl-[acp]. (3R)-3-Hydroxypalmitoyl-[acyl-carrier protein] <=> trans-Hexadec-2-enoyl-[acp] + H2O (R04544, EC 4.2.1.59). Catalysed by 3-hydroxyacyl-[acyl-carrier protein] dehydratase / trans-2-decenoyl-[acyl-carrier protein] isomerase: fabA.
28. trans-Hexadec-2-enoyl-[acp] <=> Hexadecanoyl-[acp]. Hexadecanoyl-[acp] + NAD+ <=> trans-Hexadec-2-enoyl-[acp] + NADH + H+ (R04969, EC 1.3.1.9). Catalysed by enoyl-[acyl-carrier protein] reductase I: fabI. Alternatively: Hexadecanoyl-[acp] + NADP+ <=> trans-Hexadec-2-enoyl-[acp] + NADPH + H+ (R04970, EC 1.3.1.10). Catalysed by enoyl-[acyl-carrier protein] reductase I: fabI.

Valine/isoleucine biosynthesis, pyruvate => valine / 2-oxobutanoate => isoleucine (module M00019, complete in this genome):
1. Pyruvate <=> (S)-2-Acetolactate. (S)-2-Acetolactate + CO2 <=> 2 Pyruvate (R00226, EC 2.2.1.6). Catalysed by acetolactate synthase I/III small subunit: ilvN (GSF67_09665).
2. (S)-2-Acetolactate <=> 3-Hydroxy-3-methyl-2-oxobutanoic acid (R05071, EC 1.1.1.86). Catalysed by ketol-acid reductoisomerase: ilvC (GSF67_09585).
3. 3-Hydroxy-3-methyl-2-oxobutanoic acid => (R)-2,3-Dihydroxy-3-methylbutanoate. (R)-2,3-Dihydroxy-3-methylbutanoate + NADP+ <=> 3-Hydroxy-3-methyl-2-oxobutanoic acid + NADPH + H+ (R04440, EC 1.1.1.86). Catalysed by ketol-acid reductoisomerase: ilvC.
* Alternative to steps 2-3: (S)-2-Acetolactate => (R)-2,3-Dihydroxy-3-methylbutanoate. (R)-2,3-Dihydroxy-3-methylbutanoate + NADP+ <=> (S)-2-Acetolactate + NADPH + H+ (R04439, EC 1.1.1.86). Catalysed by ketol-acid reductoisomerase: ilvC.
4. (R)-2,3-Dihydroxy-3-methylbutanoate <=> 3-Methyl-2-oxobutanoic acid. (R)-2,3-Dihydroxy-3-methylbutanoate <=> 3-Methyl-2-oxobutanoic acid + H2O (R04441, EC 4.2.1.9). Catalysed by dihydroxy-acid dehydratase: ilvD (GSF67_09045).
5. 3-Methyl-2-oxobutanoic acid <=> L-Valine. Reaction R01214.
6. New starting compound: 2-Oxobutanoate <=> (S)-2-Aceto-2-hydroxybutanoate. Pyruvate + 2-Oxobutanoate <=> (S)-2-Aceto-2-hydroxybutanoate + CO2 (R08648, EC 2.2.1.6). Catalysed by acetolactate synthase I/III small subunit: ilvN.
7. (S)-2-Aceto-2-hydroxybutanoate <=> (R)-3-Hydroxy-3-methyl-2-oxopentanoate (R05069, EC 1.1.1.86). Catalysed by ketol-acid reductoisomerase: ilvC.
8. (R)-3-Hydroxy-3-methyl-2-oxopentanoate => (R)-2,3-Dihydroxy-3-methylpentanoate. (R)-2,3-Dihydroxy-3-methylpentanoate + NADP+ <=> (R)-3-Hydroxy-3-methyl-2-oxopentanoate + NADPH + H+ (R05068, EC 1.1.1.86). Catalysed by ketol-acid reductoisomerase: ilvC.
9. (R)-2,3-Dihydroxy-3-methylpentanoate <=> (S)-3-Methyl-2-oxopentanoic acid. (R)-2,3-Dihydroxy-3-methylpentanoate <=> (S)-3-Methyl-2-oxopentanoic acid + H2O (R05070, EC 4.2.1.9). Catalysed by dihydroxy-acid dehydratase: ilvD.
10. (S)-3-Methyl-2-oxopentanoic acid <=> L-Isoleucine. Reaction R02199.

PreQ1 biosynthesis, GTP => 7-Aminomethyl-7-deazaguanine (module M00988, complete in this genome):
1. GTP <=> Formamidopyrimidine nucleoside triphosphate. GTP + H2O <=> Formamidopyrimidine nucleoside triphosphate (R00428, EC 3.5.4.16). Catalysed by GTP cyclohydrolase IA: folE (GSF67_07755).
2. Formamidopyrimidine nucleoside triphosphate <=> 2,5-Diaminopyrimidine nucleoside triphosphate. Formamidopyrimidine nucleoside triphosphate + H2O <=> 2,5-Diaminopyrimidine nucleoside triphosphate + Formate (R05046, EC 3.5.4.16). Catalysed by GTP cyclohydrolase IA: folE.
3. 2,5-Diaminopyrimidine nucleoside triphosphate <=> 2,5-Diamino-6-(5'-triphosphoryl-3',4'-trihydroxy-2'-oxopentyl)-amino-4-oxopyrimidine (R05048, EC 3.5.4.16). Catalysed by GTP cyclohydrolase IA: folE.
4. 2,5-Diamino-6-(5'-triphosphoryl-3',4'-trihydroxy-2'-oxopentyl)-amino-4-oxopyrimidine <=> 7,8-Dihydroneopterin 3'-triphosphate. 7,8-Dihydroneopterin 3'-triphosphate + H2O <=> 2,5-Diamino-6-(5'-triphosphoryl-3',4'-trihydroxy-2'-oxopentyl)-amino-4-oxopyrimidine (R04639, EC 3.5.4.16). Catalysed by GTP cyclohydrolase IA: folE.
5. 7,8-Dihydroneopterin 3'-triphosphate <=> 6-Carboxy-5,6,7,8-tetrahydropterin. 7,8-Dihydroneopterin 3'-triphosphate + H2O <=> 6-Carboxy-5,6,7,8-tetrahydropterin + Acetaldehyde + Triphosphate (R09959, EC 4.1.2.50). Catalysed by 6-pyruvoyltetrahydropterin/6-carboxytetrahydropterin synthase: queD (GSF67_22395).
6. 6-Carboxy-5,6,7,8-tetrahydropterin <=> 7-Carboxy-7-carbaguanine. 6-Carboxy-5,6,7,8-tetrahydropterin <=> 7-Carboxy-7-carbaguanine + Ammonia (R10002, EC 4.3.99.3). Catalysed by 7-carboxy-7-deazaguanine synthase: queE (GSF67_22400).
7. 7-Carboxy-7-carbaguanine <=> 7-Cyano-7-carbaguanine. 2 ATP + Ammonia + 7-Carboxy-7-carbaguanine <=> 2 AMP + 2 Diphosphate + 7-Cyano-7-carbaguanine (R09978, EC 6.3.4.20). Catalysed by 7-cyano-7-deazaguanine synthase: queC (GSF67_22390).
8. 7-Cyano-7-carbaguanine <=> 7-Aminomethyl-7-carbaguanine. 7-Aminomethyl-7-carbaguanine + 2 NADP+ <=> 7-Cyano-7-carbaguanine + 2 NADPH + 2 H+ (R07605, EC 1.7.1.13). Catalysed by 7-cyano-7-deazaguanine reductase: queF (GSF67_10855).

Histidine biosynthesis, PRPP => histidine (module M00026, complete in this genome):
1. 5-Phospho-alpha-D-ribose 1-diphosphate <=> 1-(5-Phospho-D-ribosyl)-ATP. Reaction R01071.
2. 1-(5-Phospho-D-ribosyl)-ATP <=> Phosphoribosyl-AMP. Reaction R04035.
3. Phosphoribosyl-AMP <=> 5-(5-Phospho-D-ribosylaminoformimino)-1-(5-phosphoribosyl)-imidazole-4-carboxamide. Phosphoribosyl-AMP + H2O <=> 5-(5-Phospho-D-ribosylaminoformimino)-1-(5-phosphoribosyl)-imidazole-4-carboxamide (R04037, EC 3.5.4.19). Catalysed by phosphoribosyl-AMP cyclohydrolase: hisI (GSF67_07760).
4. 5-(5-Phospho-D-ribosylaminoformimino)-1-(5-phosphoribosyl)-imidazole-4-carboxamide <=> N-(5'-Phospho-D-1'-ribulosylformimino)-5-amino-1-(5''-phospho-D-ribosyl)-4-imidazolecarboxamide (R04640, EC 5.3.1.16). Catalysed by phosphoribosylformimino-5-aminoimidazole carboxamide ribotide isomerase: hisA (GSF67_14000).
5. N-(5'-Phospho-D-1'-ribulosylformimino)-5-amino-1-(5''-phospho-D-ribosyl)-4-imidazolecarboxamide <=> D-erythro-1-(Imidazol-4-yl)glycerol 3-phosphate. N-(5'-Phospho-D-1'-ribulosylformimino)-5-amino-1-(5''-phospho-D-ribosyl)-4-imidazolecarboxamide + L-Glutamine <=> D-erythro-1-(Imidazol-4-yl)glycerol 3-phosphate + 1-(5'-Phosphoribosyl)-5-amino-4-imidazolecarboxamide + L-Glutamate (R04558, EC 4.3.2.10). Catalysed by imidazole glycerol-phosphate synthase subunit HisF: hisF (GSF67_13995); imidazole glycerol-phosphate synthase subunit HisH: hisH (GSF67_14005).
6. D-erythro-1-(Imidazol-4-yl)glycerol 3-phosphate <=> 3-(Imidazol-4-yl)-2-oxopropyl phosphate. D-erythro-1-(Imidazol-4-yl)glycerol 3-phosphate <=> 3-(Imidazol-4-yl)-2-oxopropyl phosphate + H2O (R03457, EC 4.2.1.19). Catalysed by imidazoleglycerol-phosphate dehydratase: hisB (GSF67_14015).
7. 3-(Imidazol-4-yl)-2-oxopropyl phosphate <=> L-Histidinol phosphate. Reaction R03243.
8. L-Histidinol phosphate <=> L-Histidinol. L-Histidinol phosphate + H2O <=> L-Histidinol + Orthophosphate (R03013, EC 3.1.3.15). Catalysed by histidinol-phosphatase: hisN (GSF67_19870).
9. L-Histidinol <=> L-Histidinal. L-Histidinol + NAD+ <=> L-Histidinal + NADH + H+ (R03012, EC 1.1.1.23). Catalysed by histidinol dehydrogenase: hisD (GSF67_01010).
10. L-Histidinal <=> L-Histidine. L-Histidinal + H2O + NAD+ <=> L-Histidine + NADH + H+ (R01163, EC 1.1.1.23). Catalysed by histidinol dehydrogenase: hisD.

Citrate cycle, second carbon oxidation, 2-oxoglutarate => oxaloacetate (module M00011, complete in this genome):
1. 2-Oxoglutarate + Enzyme N6-(lipoyl)lysine => [Dihydrolipoyllysine-residue succinyltransferase] S-succinyldihydrolipoyllysine. Reaction R00621 then R03316 or R01700.
2. [Dihydrolipoyllysine-residue succinyltransferase] S-succinyldihydrolipoyllysine => Succinyl-CoA + Enzyme N6-(dihydrolipoyl)lysine. Succinyl-CoA + Enzyme N6-(dihydrolipoyl)lysine <=> CoA + [Dihydrolipoyllysine-residue succinyltransferase] S-succinyldihydrolipoyllysine (R02570, EC 2.3.1.61). Catalysed by 2-oxoglutarate dehydrogenase E2 component (dihydrolipoamide succinyltransferase): odhB (GSF67_12805).
3. Enzyme N6-(dihydrolipoyl)lysine <=> Enzyme N6-(lipoyl)lysine. Reaction R07618.
4. Succinyl-CoA <=> Succinate. ATP + Succinate + CoA <=> ADP + Orthophosphate + Succinyl-CoA (R00405, EC 6.2.1.5). Catalysed by succinyl-CoA synthetase alpha subunit: sucD (GSF67_12815); succinyl-CoA synthetase beta subunit: sucC (GSF67_12820).
5. Succinate <=> Fumarate. Quinone + Succinate <=> Hydroquinone + Fumarate (R02164, EC 1.3.5.1). Catalysed by succinate dehydrogenase flavoprotein subunit: GSF67_12845; succinate dehydrogenase iron-sulfur subunit: sdhB (GSF67_12840); succinate dehydrogenase cytochrome b subunit: sdhC (GSF67_12855); succinate dehydrogenase membrane anchor subunit: sdhD (GSF67_12850).
6. Fumarate <=> (S)-Malate. (S)-Malate <=> Fumarate + H2O (R01082, EC 4.2.1.2). Catalysed by fumarate hydratase, class II: fumC (GSF67_06970).
7. (S)-Malate <=> Oxaloacetate. (S)-Malate + NAD+ <=> Oxaloacetate + NADH + H+ (R00342, EC 1.1.1.37). Catalysed by malate dehydrogenase: mdh (GSF67_12825). Alternatively: (S)-Malate + Quinone <=> Oxaloacetate + Hydroquinone (R00361, EC 1.1.5.4). Catalysed by malate dehydrogenase (quinone): mqo (GSF67_02715).

Glyoxylate cycle (module M00012, complete in this genome):
1. Acetyl-CoA + Oxaloacetate <=> Citrate. Citrate + CoA <=> Acetyl-CoA + H2O + Oxaloacetate (R00351, EC 2.3.3.1). Catalysed by citrate synthase: gltA (GSF67_05650).
2. Citrate <=> cis-Aconitate. Citrate <=> cis-Aconitate + H2O (R01325, EC 4.2.1.3). Catalysed by aconitate hydratase 2 / 2-methylisocitrate dehydratase: GSF67_15925; aconitate hydratase A / 2-methylisocitrate dehydratase: acnA (GSF67_13050).
3. cis-Aconitate <=> Isocitrate. Isocitrate <=> cis-Aconitate + H2O (R01900, EC 4.2.1.3). Catalysed by aconitate hydratase 2 / 2-methylisocitrate dehydratase: GSF67_15925; aconitate hydratase A / 2-methylisocitrate dehydratase: acnA.
4. Isocitrate <=> Glyoxylate. Isocitrate <=> Succinate + Glyoxylate (R00479, EC 4.1.3.1). Catalysed by isocitrate/methylisocitrate lyase: aceA (GSF67_01660).
5. Acetyl-CoA + Glyoxylate <=> (S)-Malate. Reaction R00472 or R00473 then R10612.
6. (S)-Malate <=> Oxaloacetate. Reaction R00342 (mdh), as in step 7 of module M00011.

Pentose phosphate pathway, oxidative phase, glucose-6P => ribulose-5P (module M00006, complete in this genome):
1. beta-D-Glucose 6-phosphate <=> D-Glucono-1,5-lactone 6-phosphate. beta-D-Glucose 6-phosphate + NADP+ <=> D-Glucono-1,5-lactone 6-phosphate + NADPH + H+ (R02736, EC 1.1.1.363, 1.1.1.49). Catalysed by glucose-6-phosphate 1-dehydrogenase: zwf (GSF67_01625). Alternatively: beta-D-Glucose 6-phosphate + NAD+ <=> D-Glucono-1,5-lactone 6-phosphate + NADH + H+ (R10907, EC 1.1.1.363). Catalysed by glucose-6-phosphate 1-dehydrogenase: zwf.
2. D-Glucono-1,5-lactone 6-phosphate <=> 6-Phospho-D-gluconate. D-Glucono-1,5-lactone 6-phosphate + H2O <=> 6-Phospho-D-gluconate (R02035, EC 3.1.1.31). Catalysed by 6-phosphogluconolactonase: pgl (GSF67_01620).
3. 6-Phospho-D-gluconate <=> D-Ribulose 5-phosphate. 6-Phospho-D-gluconate + NADP+ <=> D-Ribulose 5-phosphate + CO2 + NADPH + H+ (R01528, EC 1.1.1.44). Catalysed by 6-phosphogluconate dehydrogenase: gndA (GSF67_06330). Alternatively: 6-Phospho-D-gluconate + NAD+ <=> D-Ribulose 5-phosphate + CO2 + NADH + H+ (R10221, EC 1.1.1.343). Catalysed by 6-phosphogluconate dehydrogenase: gndA.

UDP-MurNAc biosynthesis, Fru-6P => UDP-MurNAc (module M00995, complete in this genome):
1. D-Fructose 6-phosphate <=> D-Glucosamine 6-phosphate. Reaction R00768.
2. D-Glucosamine 6-phosphate <=> alpha-D-Glucosamine 1-phosphate. Reaction R02060.
3. alpha-D-Glucosamine 1-phosphate <=> N-Acetyl-alpha-D-glucosamine 1-phosphate. Acetyl-CoA + alpha-D-Glucosamine 1-phosphate <=> CoA + N-Acetyl-alpha-D-glucosamine 1-phosphate (R05332, EC 2.3.1.157). Catalysed by bifunctional UDP-N-acetylglucosamine pyrophosphorylase / glucosamine-1-phosphate N-acetyltransferase: glmU (GSF67_07955).
4. N-Acetyl-alpha-D-glucosamine 1-phosphate <=> UDP-N-acetyl-alpha-D-glucosamine. UTP + N-Acetyl-alpha-D-glucosamine 1-phosphate <=> Diphosphate + UDP-N-acetyl-alpha-D-glucosamine (R00416, EC 2.7.7.23). Catalysed by bifunctional UDP-N-acetylglucosamine pyrophosphorylase / glucosamine-1-phosphate N-acetyltransferase: glmU.
5. UDP-N-acetyl-alpha-D-glucosamine <=> UDP-N-acetyl-3-(1-carboxyvinyl)-D-glucosamine. Phosphoenolpyruvate + UDP-N-acetyl-alpha-D-glucosamine <=> UDP-N-acetyl-3-(1-carboxyvinyl)-D-glucosamine + Orthophosphate (R00660, EC 2.5.1.7). Catalysed by UDP-N-acetylglucosamine 1-carboxyvinyltransferase: murA (GSF67_01020).
6. UDP-N-acetyl-3-(1-carboxyvinyl)-D-glucosamine <=> UDP-N-acetylmuramate. UDP-N-acetylmuramate + NAD+ <=> UDP-N-acetyl-3-(1-carboxyvinyl)-D-glucosamine + NADH + H+ (R03191, EC 1.3.1.98). Catalysed by UDP-N-acetylmuramate dehydrogenase: murB (GSF67_09955). Alternatively: UDP-N-acetylmuramate + NADP+ <=> UDP-N-acetyl-3-(1-carboxyvinyl)-D-glucosamine + NADPH + H+ (R03192, EC 1.3.1.98). Catalysed by UDP-N-acetylmuramate dehydrogenase: murB.

Glycolysis, core module involving three-carbon compounds (module M00002, complete in this genome):
1. Glycerone phosphate <=> D-Glyceraldehyde 3-phosphate. D-Glyceraldehyde 3-phosphate <=> Glycerone phosphate (R01015, EC 5.3.1.1). Catalysed by triosephosphate isomerase (TIM): GSF67_06990.
2. D-Glyceraldehyde 3-phosphate <=> 3-Phospho-D-glyceroyl phosphate. D-Glyceraldehyde 3-phosphate + Orthophosphate + NAD+ <=> 3-Phospho-D-glyceroyl phosphate + NADH + H+ (R01061, EC 1.2.1.12). Catalysed by glyceraldehyde 3-phosphate dehydrogenase (phosphorylating): GSF67_26245.
3. 3-Phospho-D-glyceroyl phosphate <=> 3-Phospho-D-glycerate. ATP + 3-Phospho-D-glycerate <=> ADP + 3-Phospho-D-glyceroyl phosphate (R01512, EC 2.7.2.3). Catalysed by phosphoglycerate kinase: pgk (GSF67_20550).
4. 3-Phospho-D-glycerate <=> 2-Phospho-D-glycerate. Reaction R01518.
5. 2-Phospho-D-glycerate <=> Phosphoenolpyruvate. Reaction R00658.
6. Phosphoenolpyruvate <=> Pyruvate. ATP + Pyruvate <=> ADP + Phosphoenolpyruvate (R00200, EC 2.7.1.40). Catalysed by pyruvate kinase: pyk (GSF67_20430).

Leucine biosynthesis, 2-oxoisovalerate => 2-oxoisocaproate (module M00432, complete in this genome):
1. 3-Methyl-2-oxobutanoic acid + Acetyl-CoA <=> alpha-Isopropylmalate. alpha-Isopropylmalate + CoA <=> Acetyl-CoA + 3-Methyl-2-oxobutanoic acid + H2O (R01213, EC 2.3.3.13). Catalysed by 2-isopropylmalate synthase: leuA (GSF67_10810).
2. alpha-Isopropylmalate => (2R,3S)-3-Isopropylmalate. alpha-Isopropylmalate <=> 2-Isopropylmaleate + H2O (R03968, EC 4.2.1.33). Catalysed by 3-isopropylmalate/(R)-2-methylmalate dehydratase large subunit: leuC (GSF67_13180); 3-isopropylmalate/(R)-2-methylmalate dehydratase small subunit: leuD (GSF67_13580). Then: (2R,3S)-3-Isopropylmalate <=> 2-Isopropylmaleate + H2O (R04001, EC 4.2.1.33). Catalysed by 3-isopropylmalate/(R)-2-methylmalate dehydratase large subunit: leuC; 3-isopropylmalate/(R)-2-methylmalate dehydratase small subunit: leuD.
3. (2R,3S)-3-Isopropylmalate <=> 4-Methyl-2-oxopentanoate. (2R,3S)-3-Isopropylmalate + NAD+ <=> (2S)-2-Isopropyl-3-oxosuccinate + NADH + H+ (R04426, EC 1.1.1.85). Catalysed by 3-isopropylmalate dehydrogenase: leuB (GSF67_13585). Then: 4-Methyl-2-oxopentanoate + CO2 <=> (2S)-2-Isopropyl-3-oxosuccinate (R01652). Non-enzymatic.

dTDP-L-Rha biosynthesis, Glc-1P => dTDP-L-Rha (module M00793, complete in this genome):
1. D-Glucose 1-phosphate <=> dTDP-glucose. dTTP + D-Glucose 1-phosphate <=> Diphosphate + dTDP-glucose (R02328, EC 2.7.7.24). Catalysed by glucose-1-phosphate thymidylyltransferase: rfbA (GSF67_16520).
2. dTDP-glucose <=> dTDP-4-oxo-6-deoxy-D-glucose. dTDP-glucose <=> dTDP-4-oxo-6-deoxy-D-glucose + H2O (R06513, EC 4.2.1.46). Catalysed by dTDP-glucose 4,6-dehydratase: rfbB (GSF67_16510).
3. dTDP-4-oxo-6-deoxy-D-glucose <=> dTDP-4-dehydro-beta-L-rhamnose (R06514, EC 5.1.3.13). Catalysed by dTDP-4-dehydrorhamnose 3,5-epimerase: rfbC (GSF67_15550), rfbC (GSF67_16505).
4. dTDP-4-dehydro-beta-L-rhamnose <=> dTDP-L-rhamnose. dTDP-L-rhamnose + NADP+ <=> dTDP-4-dehydro-beta-L-rhamnose + NADPH + H+ (R02777, EC 1.1.1.133). Catalysed by dTDP-4-dehydrorhamnose reductase: rfbD (GSF67_16515).

Lipoic acid biosynthesis, plants and bacteria, octanoyl-ACP => dihydrolipoyl-E2/H (module M00881, complete in this genome):
1. Octanoyl-[acp] <=> [Lipoyl-carrier protein E2]-N6-octanoyl-L-lysine. Octanoyl-[acp] + Lipoyl-carrier protein E2 <=> [Lipoyl-carrier protein E2]-N6-octanoyl-L-lysine + Acyl-carrier protein (R12427, EC 2.3.1.181). Catalysed by lipoyl(octanoyl) transferase: lipB (GSF67_06475).
2. [Lipoyl-carrier protein E2]-N6-octanoyl-L-lysine <=> Enzyme N6-(dihydrolipoyl)lysine. [Lipoyl-carrier protein E2]-N6-octanoyl-L-lysine + [Fe-S] cluster scaffold protein carrying a [4Fe-4S]2+ cluster + 2 S-Adenosyl-L-methionine + 2 Reduced [2Fe-2S] ferredoxin + 8 H+ <=> Enzyme N6-(dihydrolipoyl)lysine + [Fe-S] cluster scaffold protein + 2 Hydrogen sulfide + 4 Fe2+ + 2 L-Methionine + 2 5'-Deoxyadenosine + 2 Oxidized [2Fe-2S] ferredoxin (R12423, EC 2.8.1.8). Catalysed by lipoyl synthase: lipA (GSF67_05865), lipA (GSF67_26135).
3. From the substrate of step 1: Octanoyl-[acp] <=> [Glycine cleavage system H]-N6-octanoyl-L-lysine. Octanoyl-[acp] + Glycine cleavage system H <=> [Glycine cleavage system H]-N6-octanoyl-L-lysine + Acyl-carrier protein (R12428, EC 2.3.1.181). Catalysed by lipoyl(octanoyl) transferase: lipB.
4. [Glycine cleavage system H]-N6-octanoyl-L-lysine <=> Dihydrolipoylprotein. [Glycine cleavage system H]-N6-octanoyl-L-lysine + [Fe-S] cluster scaffold protein carrying a [4Fe-4S]2+ cluster + 2 S-Adenosyl-L-methionine + 2 Reduced [2Fe-2S] ferredoxin + 8 H+ <=> Dihydrolipoylprotein + [Fe-S] cluster scaffold protein + 2 Hydrogen sulfide + 4 Fe2+ + 2 L-Methionine + 2 5'-Deoxyadenosine + 2 Oxidized [2Fe-2S] ferredoxin (R12424, EC 2.8.1.8). Catalysed by lipoyl synthase: lipA.

Betaine degradation, bacteria, betaine => pyruvate (module M00975, complete in this genome):
1. Betaine <=> N,N-Dimethylglycine. Reaction R13016.
2. N,N-Dimethylglycine <=> Sarcosine. N,N-Dimethylglycine + Tetrahydrofolate + Electron-transferring flavoprotein <=> Sarcosine + 5,10-Methylenetetrahydrofolate + Reduced electron-transferring flavoprotein (R01565, EC 1.5.8.4). Catalysed by dimethylglycine dehydrogenase: GSF67_07145.
3. Sarcosine <=> Glycine. Sarcosine + H2O + Oxygen <=> Glycine + Formaldehyde + Hydrogen peroxide (R00610, EC 1.5.3.1). Catalysed by sarcosine oxidase, subunit gamma: soxG (GSF67_17755), soxG (GSF67_18930). Alternatively: Sarcosine + Tetrahydrofolate + Oxygen <=> Glycine + 5,10-Methylenetetrahydrofolate + Hydrogen peroxide (R12967, EC 1.5.3.24). Catalysed by sarcosine oxidase, subunit gamma: soxG.
4. Glycine <=> L-Serine. Reaction R00945.
5. L-Serine <=> Pyruvate. L-Serine <=> Pyruvate + Ammonia (R00220, EC 4.3.1.19). Catalysed by threonine dehydratase: GSF67_13305.

Ornithine biosynthesis, glutamate => ornithine (module M00028, complete in this genome):
1. L-Glutamate <=> N-Acetyl-L-glutamate. Reaction R00259.
2. N-Acetyl-L-glutamate <=> N-Acetyl-L-glutamate 5-phosphate. ATP + N-Acetyl-L-glutamate <=> ADP + N-Acetyl-L-glutamate 5-phosphate (R02649, EC 2.7.2.8). Catalysed by acetylglutamate kinase: argB (GSF67_00280).
3. N-Acetyl-L-glutamate 5-phosphate <=> N-Acetyl-L-glutamate 5-semialdehyde. N-Acetyl-L-glutamate 5-semialdehyde + Orthophosphate + NADP+ <=> N-Acetyl-L-glutamate 5-phosphate + NADPH + H+ (R03443, EC 1.2.1.38). Catalysed by N-acetyl-gamma-glutamyl-phosphate reductase: argC (GSF67_04875).
4. N-Acetyl-L-glutamate 5-semialdehyde <=> N-Acetylornithine. Reaction R02283.
5. N-Acetylornithine <=> L-Ornithine. N-Acetylornithine + H2O <=> Acetate + L-Ornithine (R00669, EC 3.5.1.16). Catalysed by acetylornithine deacetylase: argE (GSF67_22135).

Coenzyme A biosynthesis, pantothenate => CoA (module M00120, complete in this genome):
1. Pantothenate <=> D-4'-Phosphopantothenate. Reaction R03018.
2. D-4'-Phosphopantothenate <=> (R)-4'-Phosphopantothenoyl-L-cysteine. CTP + D-4'-Phosphopantothenate + L-Cysteine <=> CMP + Diphosphate + (R)-4'-Phosphopantothenoyl-L-cysteine (R04231, EC 6.3.2.5). Catalysed by phosphopantothenoylcysteine decarboxylase / phosphopantothenate---cysteine ligase: coaBC (GSF67_15395).
3. (R)-4'-Phosphopantothenoyl-L-cysteine <=> Pantetheine 4'-phosphate. (R)-4'-Phosphopantothenoyl-L-cysteine <=> Pantetheine 4'-phosphate + CO2 (R03269, EC 4.1.1.36). Catalysed by phosphopantothenoylcysteine decarboxylase / phosphopantothenate---cysteine ligase: coaBC.
4. Pantetheine 4'-phosphate <=> Dephospho-CoA. ATP + Pantetheine 4'-phosphate <=> Diphosphate + Dephospho-CoA (R03035, EC 2.7.7.3). Catalysed by pantetheine-phosphate adenylyltransferase: coaD (GSF67_07405).
5. Dephospho-CoA <=> CoA. Reaction R00130.

Betaine biosynthesis, choline => betaine (module M00555, complete in this genome):
1. Choline <=> Betaine aldehyde. Choline + Acceptor <=> Betaine aldehyde + Reduced acceptor (R01025, EC 1.1.99.1). Catalysed by choline dehydrogenase: betA (GSF67_02815).
2. Betaine aldehyde <=> Betaine. Betaine aldehyde + NAD+ + H2O <=> Betaine + NADH + 2 H+ (R02565, EC 1.2.1.8). Catalysed by betaine-aldehyde dehydrogenase: betB (GSF67_02810). Alternatively: Betaine aldehyde + NADP+ + H2O <=> Betaine + NADPH + 2 H+ (R02566, EC 1.2.1.8). Catalysed by betaine-aldehyde dehydrogenase: betB.

Arginine biosynthesis, ornithine => arginine (module M00844, complete in this genome):
1. Carbamoyl phosphate + L-Ornithine <=> L-Citrulline. Carbamoyl phosphate + L-Ornithine <=> Orthophosphate + L-Citrulline (R01398, EC 2.1.3.3). Catalysed by ornithine carbamoyltransferase: argF (GSF67_00530).
2. L-Citrulline + L-Aspartate <=> N-(L-Arginino)succinate. ATP + L-Citrulline + L-Aspartate <=> AMP + Diphosphate + N-(L-Arginino)succinate (R01954, EC 6.3.4.5). Catalysed by argininosuccinate synthase: GSF67_12960.
3. N-(L-Arginino)succinate <=> L-Arginine + Fumarate. N-(L-Arginino)succinate <=> Fumarate + L-Arginine (R01086, EC 4.3.2.1). Catalysed by argininosuccinate lyase: argH (GSF67_16340), argH (GSF67_21125).

Glycogen biosynthesis, glucose-1P => glycogen/starch (module M00854, complete in this genome):
1. D-Glucose 1-phosphate <=> UDP-glucose. Reaction R00289.
2. UDP-glucose <=> Amylose. Reaction R00292.
3. From the substrate of step 1: D-Glucose 1-phosphate <=> ADP-glucose. ATP + D-Glucose 1-phosphate <=> Diphosphate + ADP-glucose (R00948, EC 2.7.7.27). Catalysed by glucose-1-phosphate adenylyltransferase: glgC (GSF67_18895).
4. ADP-glucose <=> Amylose. ADP-glucose + Amylose <=> ADP + Amylose (R02421, EC 2.4.1.21). Catalysed by starch synthase: glgA (GSF67_18900), glgA (GSF67_26605).
5. Amylose <=> Starch (R02110, EC 2.4.1.18). Catalysed by 1,4-alpha-glucan branching enzyme: glgB (GSF67_18890), treZ (GSF67_26610).

Thiamine salvage pathway, HMP/HET => TMP (module M00899, complete in this genome):
1. 5-(2-Hydroxyethyl)-4-methylthiazole <=> 4-Methyl-5-(2-phosphooxyethyl)thiazole. ATP + 5-(2-Hydroxyethyl)-4-methylthiazole <=> ADP + 4-Methyl-5-(2-phosphooxyethyl)thiazole (R04448, EC 2.7.1.50). Catalysed by hydroxyethylthiazole kinase: GSF67_22685.
2. New starting compound: 4-Amino-5-hydroxymethyl-2-methylpyrimidine <=> 4-Amino-2-methyl-5-(phosphooxymethyl)pyrimidine. ATP + 4-Amino-5-hydroxymethyl-2-methylpyrimidine <=> ADP + 4-Amino-2-methyl-5-(phosphooxymethyl)pyrimidine (R03471, EC 2.7.1.49). Catalysed by hydroxymethylpyrimidine/phosphomethylpyrimidine kinase: thiD (GSF67_22675).
3. 4-Amino-2-methyl-5-(phosphooxymethyl)pyrimidine <=> 4-Amino-5-hydroxymethyl-2-methylpyrimidine diphosphate. ATP + 4-Amino-2-methyl-5-(phosphooxymethyl)pyrimidine <=> ADP + 4-Amino-5-hydroxymethyl-2-methylpyrimidine diphosphate (R04509, EC 2.7.4.7). Catalysed by hydroxymethylpyrimidine/phosphomethylpyrimidine kinase: thiD.
4. 4-Amino-5-hydroxymethyl-2-methylpyrimidine diphosphate + 4-Methyl-5-(2-phosphooxyethyl)thiazole <=> Thiamin monophosphate. Reaction R03223.

Assimilatory nitrate reduction, nitrate => ammonia (module M00531, complete in this genome):
1. Nitrate <=> Nitrite. Reaction R00791 or R00794 or R00796 or R00798.
2. Nitrite <=> Ammonia. Ammonia + 3 NAD+ + 2 H2O <=> Nitrite + 3 NADH + 3 H+ (R00787, EC 1.7.1.4). Catalysed by nitrite reductase [NAD(P)H] small subunit: nirD (GSF67_19785). Alternatively: Ammonia + 3 NADP+ + 2 H2O <=> Nitrite + 3 NADPH + 3 H+ (R00789, EC 1.7.1.4). Catalysed by nitrite reductase [NAD(P)H] small subunit: nirD.
